Path2Models BMID000000142836: One carbon pool by folate
Organism: Clostridium botulinum (strain H04402 065 / Type A5)
19 reactions and 12 genes.
The model assigns no subsystems; reactions are grouped by the KEGG pathway of their KEGG reaction, so a group may be only a fragment of its pathway. Arrows are two-way because the pipeline did not curate directions.

1. 5,10-methylenetetrahydrofolate,NADPH:dUMP C-methyltransferase, EC 2.1.1.148
   H(+) + (6R)-5,10-methylenetetrahydrofolate + dUMP + NADPH <=> dTMP + NADP(+) + (6S)-5,6,7,8-tetrahydrofolate  (intracellular)
   Genes: H04402_03603
   KEGG R06613

2. 5,10-Methylenetetrahydrofolate:dUMP C-methyltransferase, EC 2.1.1.45
   (6R)-5,10-methylenetetrahydrofolate + dUMP <=> dTMP + dihydrofolate(2-)  (intracellular)
   Genes: H04402_00826
   KEGG R02101

3. 5-methyltetrahydrofolate:NADP+ oxidoreductase, EC 1.5.1.20, 1.7.99.5
   H(+) + (6R)-5,10-methylenetetrahydrofolate + NADPH <=> 5-methyltetrahydrofolate(2-) + NADP(+)  (intracellular)
   Genes: H04402_01690
   KEGG R01224

4. 5-Methyltetrahydrofolate:L-homocysteine S-methyltransferase, EC 2.1.1.13, 2.1.1.14
   L-methionine zwitterion + (6S)-5,6,7,8-tetrahydrofolate <=> homocysteine zwitterion + 5-methyltetrahydrofolate(2-)  (intracellular)
   Genes: H04402_01692
   KEGG R00946

5. 5-methyltetrahydrofolate:NAD+ oxidoreductase, EC 1.5.1.20
   H(+) + NADH(2-) + (6R)-5,10-methylenetetrahydrofolate <=> 5-methyltetrahydrofolate(2-) + NAD(+)  (intracellular)
   Genes: H04402_01690
   KEGG R07168

6. 5-methyltetrahydrofolate:ferredoxin oxidoreductase, EC 1.5.7.1
   2 H(+) + 2 reduced ferredoxin + (6R)-5,10-methylenetetrahydrofolate <=> 2 oxidized ferredoxin + 5-methyltetrahydrofolate(2-)  (intracellular)
   Genes: H04402_01690
   KEGG R01217

7. 5,10-methylenetetrahydrofolate:NAD+ oxidoreductase, EC 1.5.1.15, 1.5.1.5
   (6R)-5,10-methylenetetrahydrofolate + NAD(+) <=> NADH(2-) + (6R)-5,10-methenyltetrahydrofolate  (intracellular)
   Genes: H04402_01241
   KEGG R01218

8. R04326, EC 2.1.2.2
   H2O + N(1)-(5-phospho-D-ribosyl)glycinamide(1-) + (6R)-5,10-methenyltetrahydrofolate <=> 2 H(+) + N(2)-formyl-N(1)-(5-phospho-D-ribosyl)glycinamide(2-) + (6S)-5,6,7,8-tetrahydrofolate  (intracellular)
   Genes: H04402_02963
   KEGG R04326

9. 10-Formyltetrahydrofolate:5'-phosphoribosylglycinamide formyltransferase, EC 2.1.2.2
   H(+) + N(2)-formyl-N(1)-(5-phospho-D-ribosyl)glycinamide(2-) + (6S)-5,6,7,8-tetrahydrofolate <=> 10-formyltetrahydrofolate(2-) + N(1)-(5-phospho-D-ribosyl)glycinamide(1-)  (intracellular)
   Genes: H04402_02963 or H04402_02962 or H04402_03626
   KEGG R04325

10. 10-Formyltetrahydrofolate:5'-phosphoribosyl-5-amino-4-imidazolecarboxamide formyltransferase, EC 2.1.2.3
   10-formyltetrahydrofolate(2-) + 5-amino-1-(5-phospho-D-ribosyl)imidazole-4-carboxamide(2-) <=> 5-formamido-1-(5-phospho-D-ribosyl)imidazole-4-carboxamide(2-) + (6S)-5,6,7,8-tetrahydrofolate  (intracellular)
   Genes: H04402_02962 or H04402_02963 or H04402_03626
   KEGG R04560

11. 5,10-Methylenetetrahydrofolate:glycine hydroxymethyltransferase, EC 2.1.2.1
   (6R)-5,10-methylenetetrahydrofolate + H2O + glycine <=> L-serine + (6S)-5,6,7,8-tetrahydrofolate  (intracellular)
   Genes: H04402_02685 or H04402_00771
   KEGG R00945

12. S-aminomethyldihydrolipoylprotein:(6S)-tetrahydrofolate aminomethyltransferase (ammonia-forming), EC 2.1.2.10
   NH4(+) + dihydrolipoylprotein + (6R)-5,10-methylenetetrahydrofolate <=> (6S)-5,6,7,8-tetrahydrofolate + S(8)-aminomethyldihydrolipoylprotein  (intracellular)
   Genes: H04402_00771 or H04402_02685
   KEGG R04125

13. 10-Formyltetrahydrofolate:L-methionyl-tRNA N-formyltransferase, EC 2.1.2.9
   (6S)-5,6,7,8-tetrahydrofolate + N-formylmethionyl-tRNA(fMet) <=> 10-formyltetrahydrofolate(2-) + Met-tRNA(Met)  (intracellular)
   Genes: H04402_02537
   KEGG R03940

14. 5,10-Methenyltetrahydrofolate 5-hydrolase (decyclizing), EC 3.5.4.9, 6.3.4.3
   H2O + (6R)-5,10-methenyltetrahydrofolate <=> H(+) + 10-formyltetrahydrofolate(2-)  (intracellular)
   Genes: H04402_01241
   KEGG R01655

15. Formate:tetrahydrofolate ligase (ADP-forming), EC 3.5.4.9, 6.3.4.3
   ATP + formate + (6S)-5,6,7,8-tetrahydrofolate <=> 10-formyltetrahydrofolate(2-) + ADP + phosphate  (intracellular)
   Genes: H04402_03626 or H04402_02962 or H04402_02963
   KEGG R00943

16. 5,10-Methylenetetrahydrofolate:D-alanine 2-hydroxymethyltransferase, EC 2.1.2.7
   D-alanine zwitterion + (6R)-5,10-methylenetetrahydrofolate + H2O <=> 2-methylserine zwitterion + (6S)-5,6,7,8-tetrahydrofolate  (intracellular)
   Genes: H04402_00771 or H04402_02685
   KEGG R01225

17. 5,10-methylenetetrahydrofolate:NADP+ oxidoreductase, EC 1.5.1.5
   (6R)-5,10-methylenetetrahydrofolate + NADP(+) <=> (6R)-5,10-methenyltetrahydrofolate + NADPH  (intracellular)
   Genes: H04402_01241
   KEGG R01220

18. 5-Formyltetrahydrofolate cyclo-ligase (ADP-forming), EC 6.3.3.2
   H(+) + ATP + 5-Formyltetrahydrofolate <=> H(+) + (6R)-5,10-methenyltetrahydrofolate + ADP + phosphate  (intracellular)
   Genes: H04402_02699
   KEGG R02301

19. S-Aminomethyldihydrolipoylprotein:(6S)-tetrahydrofolate aminomethyltransferase (ammonia-forming), EC 2.1.2.10
   H2O + (6R)-5,10-methenyltetrahydrofolate <=> H(+) + 5-Formyltetrahydrofolate  (intracellular)
   Genes: H04402_00771
   KEGG R02300

Genes: H04402_02963, H04402_02962, H04402_03626, H04402_03603, H04402_00826, H04402_02685, H04402_00771, H04402_01692, H04402_01690, H04402_01241, H04402_02699, H04402_02537